EMBL GEMs Staphylococcus aureus subsp aureus NCTC 8325: Nucleotide Salvage Pathway
Organism: Staphylococcus aureus subsp aureus NCTC 8325
84 reactions and 40 genes.
The model file names no subsystems; reactions are grouped by the subsystem or pathway that their identifiers have in BiGG, VMH, KEGG or MetaCyc, so a group may be only a fragment of its pathway.

reaction | equation | compartment | EC | gene rule | PMID
23PDE4pp: 2',3'-cyclic-nucleotide phosphodiesterase (CMP) (periplasm) | 2',3'-Cyclic CMP + H2O → 3'-cmp + H+ | periplasm | 3.1.4.16 | YP_499513.1 | -
3NTD4pp: 3'-nucleotidase (CMP) (periplasm) | 3'-cmp + H2O → Cytidine + Phosphate | periplasm | 3.1.3.6 | YP_499513.1 | -
23PDE7pp: 2',3'-cyclic-nucleotide phosphodiesterase (AMP) (periplasm) | 2',3'-Cyclic AMP + H2O → 3'-AMP + H+ | periplasm | 3.1.4.16 | YP_499513.1 | -
3NTD7pp: 3'-nucleotidase (AMP) (periplasm) | 3'-AMP + H2O → Adenosine + Phosphate | periplasm | 3.1.3.6 | YP_499513.1 | -
23PDE9pp: 2',3'-cyclic-nucleotide phosphodiesterase (GMP) (periplasm) | 2',3'-Cyclic GMP + H2O → 3'-GMP + H+ | periplasm | 3.1.4.16 | YP_499513.1 | -
3NTD9pp: 3'-nucleotidase (GMP) (periplasm) | 3'-GMP + H2O → Guanosine + Phosphate | periplasm | 3.1.3.6 | YP_499513.1 | -
ADK1: Adenylate kinase | AMP + ATP ⇌ 2 ADP | cytosol | 2.7.4.3 | YP_500958.1 | -
ADPRDP: ADPribose diphosphatase | ADPribose + H2O → AMP + 2 H+ + Alpha-D-Ribose 5-phosphate | cytosol | 3.6.1.13 | YP_500108.1 or YP_501251.1 | -
ATPHs: ATP amine hydrolysis (spontaneous) | ATP + H+ + H2O → ITP + Ammonium | cytosol | 3.5.4.18 | none (spontaneous) | -
NTP10: Nucleoside-triphosphatase (ITP) | H2O + ITP → H+ + IDP + Phosphate | cytosol | 3.6.1.5 | YP_499727.2 | -
NTPP9: Nucleoside triphosphate pyrophosphorylase (itp) | H2O + ITP → H+ + IMP + Diphosphate | cytosol | 3.6.1.8 | YP_499057.1 or YP_499651.1 | -
NTD11: 5'-nucleotidase (IMP) | H2O + IMP → Inosine + Phosphate | cytosol | 3.1.3.5 | YP_498631.1 | -
INSH: Inosine hydrolase | H2O + Inosine → Hypoxanthine + D-Ribose | cytosol | 3.2.2.8 | YP_501015.1 | -
HXPRT: Hypoxanthine phosphoribosyltransferase (Hypoxanthine) | Hypoxanthine + 5-Phospho-alpha-D-ribose 1-diphosphate → IMP + Diphosphate | cytosol | 2.4.2.8 | YP_499062.1 | -
PUNP6: Purine-nucleoside phosphorylase (Deoxyinosine) | Deoxyinosine + Phosphate ⇌ 2-Deoxy-D-ribose 1-phosphate + Hypoxanthine | cytosol | 2.4.2.4 | - | -
DURIPP: Deoxyuridine phosphorylase | Deoxyuridine + Phosphate ⇌ 2-Deoxy-D-ribose 1-phosphate + Uracil | cytosol | 2.4.2.4 | YP_498698.1 or YP_500857.1 | -
PUNP2: Purine-nucleoside phosphorylase (Deoxyadenosine) | Deoxyadenosine + Phosphate ⇌ 2-Deoxy-D-ribose 1-phosphate + Adenine | cytosol | 2.4.2.1 | YP_498698.1 or YP_500857.1 | -
ADPT: Adenine phosphoribosyltransferase | Adenine + 5-Phospho-alpha-D-ribose 1-diphosphate → AMP + Diphosphate | cytosol | 2.4.2.8 | YP_500250.1 | -
PUNP1: Purine-nucleoside phosphorylase (Adenosine) | Adenosine + Phosphate ⇌ Adenine + Alpha-D-Ribose 1-phosphate | cytosol | 2.4.2.1 | YP_498698.1 or YP_500857.1 | -
UPPRT: Uracil phosphoribosyltransferase | 5-Phospho-alpha-D-ribose 1-diphosphate + Uracil → Diphosphate + UMP | cytosol | 2.4.2.9 | YP_499704.1 or YP_500829.1 | -
NTD2: 5'-nucleotidase (UMP) | H2O + UMP → Phosphate + Uridine | cytosol | 3.1.3.5 | YP_498631.1 or YP_499178.1 or YP_499679.1 | -
URIK1: Uridine kinase  ATPUridine | ATP + Uridine → ADP + H+ + UMP | cytosol | 2.7.1.48 | YP_500224.1 | -
UMPK: UMP kinase | ATP + UMP ⇌ ADP + UDP | cytosol | 2.7.4.4 | YP_500015.2 | -
URIK2: Uridine kinase (GTP:Uridine) | GTP + Uridine → GDP + H+ + UMP | cytosol | 2.7.1.48 | YP_500224.1 | -
CYTK1: Cytidylate kinase (CMP) | ATP + CMP ⇌ ADP + CDP | cytosol | 2.7.4.25 | YP_500015.2 | -
NDPK3: Nucleoside-diphosphate kinase (ATP:CDP) | ATP + CDP ⇌ ADP + CTP | cytosol | 2.7.4.6 | YP_500003.1 | -
NTP5: Nucleoside-triphosphatase (CTP) | CTP + H2O → CDP + H+ + Phosphate | cytosol | 3.6.1.5 | YP_499727.2 | -
RNDR3: Ribonucleoside-diphosphate reductase (CDP) | CDP + Reduced thioredoxin → DCDP + H2O + Oxidized thioredoxin | cytosol | 1.17.4.1 | YP_499644.1 or (YP_499302.1 and YP_499303.1) | -
CYTK2: Cytidylate kinase (dCMP) | ATP + DCMP ⇌ ADP + DCDP | cytosol | 2.7.4.25 | YP_500015.2 | -
NDPK7: Nucleoside-diphosphate kinase (ATP:dCDP) | ATP + DCDP ⇌ ADP + DCTP | cytosol | 2.7.4.6 | YP_500003.1 | -
NTPP3: Nucleoside triphosphate pyrophosphorylase (dctp) | DCTP + H2O → DCMP + H+ + Diphosphate | cytosol | 3.6.1.65 | YP_499013.1 or YP_499057.1 | -
NTD3: 5'-nucleotidase (dCMP) | DCMP + H2O → Deoxycytidine + Phosphate | cytosol | 3.1.3.89 | YP_498631.1 or YP_499331.1 | -
DCYTD: Deoxycytidine deaminase | Deoxycytidine + H+ + H2O → Deoxyuridine + Ammonium | cytosol | 3.5.4.5 | - | -
DURIK1: Deoxyuridine kinase (ATP:Deoxyuridine) | ATP + Deoxyuridine → ADP + DUMP + H+ | cytosol | 2.7.1.21 | YP_500836.1 | -
NTD1: 5'-nucleotidase (dUMP) | DUMP + H2O → Deoxyuridine + Phosphate | cytosol | 3.1.3.89 | YP_498631.1 or YP_499178.1 or YP_499331.1 or YP_499679.1 | -
TMDS: Thymidylate synthase | DUMP + 5,10-Methylenetetrahydrofolate → 7,8-Dihydrofolate + DTMP | cytosol | 2.1.1.45 | YP_498892.1 or YP_499960.1 | -
DTMPK: DTMP kinase | ATP + DTMP ⇌ ADP + DTDP | cytosol | 2.7.4.9 | YP_499030.1 | -
NDPK4: Nucleoside-diphosphate kinase (ATP:dTDP) | ATP + DTDP ⇌ ADP + DTTP | cytosol | 2.7.4.6 | YP_500003.1 | -
NTPP7: Nucleoside triphosphate pyrophosphorylase (dttp) | DTTP + H2O → DTMP + H+ + Diphosphate | cytosol | 3.6.1.19 | YP_499057.1 | -
NTD5: 5'-nucleotidase (dTMP) | DTMP + H2O → Phosphate + Thymidine | cytosol | 3.1.3.89 | YP_498631.1 or YP_499178.1 or YP_499331.1 or YP_499679.1 | -
TMDK1: Thymidine kinase (ATP:thymidine) | ATP + Thymidine → ADP + DTMP + H+ | cytosol | 2.7.1.21 | YP_500836.1 | -
URIDK2r: Uridylate kinase (dUMP) | ATP + DUMP ⇌ ADP + DUDP | cytosol | 2.7.4.9 | YP_499768.1 | -
NDPK6: Nucleoside-diphosphate kinase (ATP:dUDP) | ATP + DUDP ⇌ ADP + DUTP | cytosol | 2.7.4.6 | YP_500003.1 | -
DUTPDP: DUTP diphosphatase | DUTP + H2O → DUMP + H+ + Diphosphate | cytosol | 3.6.1.23 | YP_500550.1 | -
NTPP4: Nucleoside triphosphate pyrophosphorylase (ctp) | CTP + H2O → CMP + H+ + Diphosphate | cytosol | 3.6.1.8 | YP_499013.1 or YP_499057.1 | -
RNTR3: Ribonucleoside triphosphate reductase  CTP | CTP + Reduced thioredoxin → DCTP + H2O + Oxidized thioredoxin | cytosol | 1.17.4.2 | YP_499388.1 or YP_501394.1 | -
GTPHs: GTP amine hydrolysis (spontaneous) | GTP + H+ + H2O → Ammonium + XTP | cytosol | - | none (spontaneous) | -
NTPP11: Nucleoside triphosphate pyrophosphorylase (xtp) | H2O + XTP → H+ + Diphosphate + Xanthosine 5'-phosphate | cytosol | 3.6.1.66 | YP_499651.1 | -
NTD10: 5'-nucleotidase (XMP) | H2O + Xanthosine 5'-phosphate → Phosphate + Xanthosine | cytosol | 3.1.3.5 | YP_498631.1 | -
XTSNH: Xanthosine hydrolase | H2O + Xanthosine → D-Ribose + Xanthine | cytosol | 3.2.2.1 | YP_501015.1 | -
XPPT: Xanthine phosphoribosyltransferase | 5-Phospho-alpha-D-ribose 1-diphosphate + Xanthine → Diphosphate + Xanthosine 5'-phosphate | cytosol | 2.4.2.8 | YP_498961.1 or YP_499046.1 | -
GUAPRT: Guanine phosphoribosyltransferase | Guanine + 5-Phospho-alpha-D-ribose 1-diphosphate → GMP + Diphosphate | cytosol | 2.4.2.8 | YP_500250.1 | -
GK1: Guanylate kinase (GMP:ATP) | ATP + GMP ⇌ ADP + GDP | cytosol | 2.7.4.8 | YP_499715.1 | -
NTD9: 5'-nucleotidase (GMP) | GMP + H2O → Guanosine + Phosphate | cytosol | 3.1.3.5 | YP_498631.1 | -
GSNK: Guanosine kinase | ATP + Guanosine → ADP + GMP + H+ | cytosol | 2.7.1.73 | - | -
NDPK1: Nucleoside-diphosphate kinase (ATP:GDP) | ATP + GDP ⇌ ADP + GTP | cytosol | 2.7.4.6 | YP_500003.1 | -
NDPK2: Nucleoside-diphosphate kinase (ATP:UDP) | ATP + UDP ⇌ ADP + UTP | cytosol | 2.7.4.6 | YP_500003.1 | -
NTPP8: Nucleoside triphosphate pyrophosphorylase (utp) | H2O + UTP → H+ + Diphosphate + UMP | cytosol | 3.6.1.8 | YP_499057.1 | -
RNTR4: Ribonucleoside triphosphate reductase  UTP | Reduced thioredoxin + UTP → DUTP + H2O + Oxidized thioredoxin | cytosol | 1.17.4.2 | YP_499388.1 or YP_501394.1 | -
NNATr: Nicotinate-nucleotide adenylyltransferase | ATP + H+ + Nicotinate D-ribonucleotide ⇌ Deamino-NAD+ + Diphosphate | cytosol | 2.7.7.18 | YP_500207.1 | -
NTD4: 5'-nucleotidase (CMP) | CMP + H2O → Cytidine + Phosphate | cytosol | 3.1.3.91 | YP_498631.1 | -
CYTD: Cytidine deaminase | Cytidine + H+ + H2O → Ammonium + Uridine | cytosol | 3.5.4.5 | YP_500181.1 | -
CYTDK2: Cytidine kinase (GTP) | Cytidine + GTP → CMP + GDP + H+ | cytosol | 2.7.1.48 | YP_500224.1 | -
NTD7: 5'-nucleotidase (AMP) | AMP + H2O → Adenosine + Phosphate | cytosol | 3.1.3.5 | YP_498631.1 | -
ADNK1: Adenosine kinase | Adenosine + ATP → ADP + AMP + H+ | cytosol | 2.7.1.74 | YP_499111.1 | -
NTP3: Nucleoside-triphosphatase (GTP) | GTP + H2O → GDP + H+ + Phosphate | cytosol | 3.6.5.6 | YP_499727.2 | -
NTPP2: Nucleoside triphosphate pyrophosphorylase (gtp) | GTP + H2O → GMP + H+ + Diphosphate | cytosol | 3.6.1.8 | YP_499057.1 | -
NTPP6: Nucleoside triphosphate pyrophosphorylase (atp) | ATP + H2O → AMP + H+ + Diphosphate | cytosol | 3.6.1.8 | YP_499057.1 | -
RNDR1: Ribonucleoside-diphosphate reductase (ADP) | ADP + Reduced thioredoxin → DADP + H2O + Oxidized thioredoxin | cytosol | 1.17.4.1 | YP_499644.1 or (YP_499302.1 and YP_499303.1) | -
DADK: Deoxyadenylate kinase | ATP + DAMP ⇌ ADP + DADP | cytosol | 2.7.4.3 | YP_499992.2 | -
NDPK8: Nucleoside-diphosphate kinase (ATP:dADP) | ATP + DADP ⇌ ADP + DATP | cytosol | 2.7.4.6 | YP_500003.1 | -
DATPHs: DATP amine hydrolysis (spontaneous) | DATP + H+ + H2O → DITP + Ammonium | cytosol | - | none (spontaneous) | -
NTPP10: Nucleoside triphosphate pyrophosphorylase (ditp) | DITP + H2O → DIMP + H+ + Diphosphate | cytosol | 3.6.1.66 | YP_499057.1 or YP_499651.1 | -
NTD12: 5'-nucleotidase (dIMP) | DIMP + H2O → Deoxyinosine + Phosphate | cytosol | - | YP_499331.1 | -
NTPP5: Nucleoside triphosphate pyrophosphorylase (datp) | DATP + H2O → DAMP + H+ + Diphosphate | cytosol | 3.6.1.19 | YP_499057.1 | -
NTD6: 5'-nucleotidase (dAMP) | DAMP + H2O → Deoxyadenosine + Phosphate | cytosol | 3.1.3.89 | YP_498631.1 or YP_499331.1 | -
RNDR2: Ribonucleoside-diphosphate reductase (GDP) | GDP + Reduced thioredoxin → DGDP + H2O + Oxidized thioredoxin | cytosol | 1.17.4.1 | YP_499644.1 or (YP_499302.1 and YP_499303.1) | -
DGK1: Deoxyguanylate kinase (dGMP:ATP) | ATP + DGMP ⇌ ADP + DGDP | cytosol | 2.7.4.8 | YP_499715.1 | -
NDPK5: Nucleoside-diphosphate kinase (ATP:dGDP) | ATP + DGDP ⇌ ADP + DGTP | cytosol | 2.7.4.6 | YP_500003.1 | -
NTPP1: Nucleoside triphosphate pyrophosphorylase (dgtp) | DGTP + H2O → DGMP + H+ + Diphosphate | cytosol | 3.6.1.19 | YP_499057.1 | -
NTD8: 5'-nucleotidase (dGMP) | DGMP + H2O → Deoxyguanosine + Phosphate | cytosol | 3.1.3.89 | YP_498631.1 or YP_499331.1 | -
RNDR4: Ribonucleoside-diphosphate reductase (UDP) | Reduced thioredoxin + UDP → DUDP + H2O + Oxidized thioredoxin | cytosol | 1.17.4.1 | YP_499644.1 or (YP_499302.1 and YP_499303.1) | -
RNTR1: Ribonucleoside triphosphate reductase  ATP | ATP + Reduced thioredoxin → DATP + H2O + Oxidized thioredoxin | cytosol | 1.17.4.2 | YP_499388.1 or YP_501394.1 | -
RNTR2: Ribonucleoside triphosphate reductase  GTP | GTP + Reduced thioredoxin → DGTP + H2O + Oxidized thioredoxin | cytosol | 1.17.4.2 | YP_499388.1 or YP_501394.1 | -